One subsystem of 997873.77 (emmamglass/PATHGENN), a genome-scale metabolic model of Bacteroides caccae CL03T12C61: 5 reactions and 3 genes.
The model file names no subsystems; reactions are grouped by the subsystem or pathway that their identifiers have in BiGG, VMH, KEGG or MetaCyc, so a group may be only a fragment of its pathway.
Gene identifiers with a prefix, such as sdj:NCTC13534_00262, appear to be sequence matches in KEGG and can belong to other species.

1. Catechol:oxygen 2,3-oxidoreductase(decyclizing), EC 1.13.11.2
   Catechol + O2 => 2-Hydroxymuconic semialdehyde + H+  (cytosol)
   Genes: sdj:NCTC13534_00262

2. 2,3-dihydroxybenzenesulfonate 2,3-dioxygenase, EC 1.13.11.2
   3-Sulfocatechol + H2O + O2 => 2-Hydroxymuconate + 2 H+ + Sulfite  (cytosol)
   Genes: sdj:NCTC13534_00262

3. 2,5-Dihydro-5-oxofuran-2-acetate lyase (decyclizing), EC 5.5.1.1
   cis,cis-Muconate + H+ <=> (+)-Muconolactone  (cytosol)
   Genes: rgi:RGI145_20855

4. 4-Carboxymuconolactone carboxy-lyase, EC 4.1.1.44
   4-Carboxymuconolactone + H+ => 3-oxoadipate-enol-lactone + CO2  (cytosol)
   Genes: btho:Btheta7330_01825

5. 4-Hydroxybenzoate,Nadph:Oxygen Oxidoreductase (3-Hydroxylating), EC 1.14.13.2, 1.14.13.33
   NADPH + O2 + H+ + 4-Hydroxybenzoate => Protocatechuate + H2O + NADP  (cytosol)

Subsystem: Benzoate degradation